One subsystem of Genome-scale model of Yarrowia lipolytica W29 (yhong075-sketch/iyali26_gem), a genome-scale metabolic model of Yarrowia lipolytica: 16 reactions and 6 genes.

1. fatty acyl ACP hydrolase, EC 1.1.1.100, 1.3.1.9, 2.3.1.38, 2.3.1.39, 2.3.1.41, 2.3.1.86, 3.1.2.14, 4.2.1.59
   H2O + Octanoyl_ACP -> octanoate + ACP  (cytoplasm)
   Genes: COBRAProtein878 [YALI1B19844g] and YALI1_B25427g [YALI1B25427g]
   MetaNetX MNXR99106

2. fatty acyl ACP synthase n C100ACP mitochondrial
   2 H+_p+1 + 2 NADPH + carboxyacetyl-ACP + octanoyl-ACP -> H2O + CO2 + 2 NADP(+)_C21H28N7O17P3 + ACP1 + Decanoyl_ACP  (mitochondria)
   Genes: YALI1_D18037g [YALI1D18037g] and YALI1_D32594g [YALI1D32594g] and YALI1_F38317g [YALI1F38317g] and YALI1_C27933g [YALI1C27933g]
   MetaNetX MNXR99384

3. fatty acyl ACP synthase n C120ACP mitochondrial
   2 H+_p+1 + 2 NADPH + carboxyacetyl-ACP + Decanoyl_ACP -> H2O + CO2 + 2 NADP(+)_C21H28N7O17P3 + ACP1 + Dodecanoyl_ACP  (mitochondria)
   Genes: YALI1_D18037g [YALI1D18037g] and YALI1_D32594g [YALI1D32594g] and YALI1_F38317g [YALI1F38317g] and YALI1_C27933g [YALI1C27933g]
   MetaNetX MNXR99388

4. fatty acyl ACP synthase n C140ACP mitochondrial
   2 H+_p+1 + 2 NADPH + carboxyacetyl-ACP + Dodecanoyl_ACP -> H2O + CO2 + 2 NADP(+)_C21H28N7O17P3 + ACP1 + Myristoyl_ACP  (mitochondria)
   Genes: YALI1_D18037g [YALI1D18037g] and YALI1_D32594g [YALI1D32594g] and YALI1_F38317g [YALI1F38317g] and YALI1_C27933g [YALI1C27933g]
   MetaNetX MNXR99392

5. fatty acyl ACP synthase n C160ACP mitochondrial
   2 H+_p+1 + 2 NADPH + carboxyacetyl-ACP + Myristoyl_ACP -> H2O + CO2 + 2 NADP(+)_C21H28N7O17P3 + ACP1 + Palmitoyl_ACP  (mitochondria)
   Genes: YALI1_D18037g [YALI1D18037g] and YALI1_D32594g [YALI1D32594g] and YALI1_F38317g [YALI1F38317g] and YALI1_C27933g [YALI1C27933g]
   MetaNetX MNXR99398

6. fatty acyl ACP synthase n C161ACP mitochondrial
   3 H+_p+1 + oxygen + 3 NADPH + carboxyacetyl-ACP + Myristoyl_ACP -> 3 H2O + CO2 + 3 NADP(+)_C21H28N7O17P3 + ACP1 + cis hexadec 9 enoyl acyl carrier protein n C161  (mitochondria)
   Genes: YALI1_D18037g [YALI1D18037g] and YALI1_D32594g [YALI1D32594g] and YALI1_F38317g [YALI1F38317g] and YALI1_C27933g [YALI1C27933g]
   MetaNetX MNXR99401

7. fatty acyl ACP synthase n C141ACP mitochondrial
   3 H+_p+1 + oxygen + 3 NADPH + carboxyacetyl-ACP + Dodecanoyl_ACP -> 3 H2O + CO2 + 3 NADP(+)_C21H28N7O17P3 + ACP1 + cis tetradec 7 enoyl acyl carrier protein n C141  (mitochondria)
   Genes: YALI1_D18037g [YALI1D18037g] and YALI1_D32594g [YALI1D32594g] and YALI1_F38317g [YALI1F38317g] and YALI1_C27933g [YALI1C27933g]
   MetaNetX MNXR99395

8. fatty acyl ACP hydrolase, EC 1.1.1.100, 1.3.1.9, 2.3.1.38, 2.3.1.39, 2.3.1.41, 2.3.1.86, 3.1.2.14, 4.2.1.59
   H2O + Decanoyl_ACP -> decanoate + ACP  (cytoplasm)
   Genes: COBRAProtein878 [YALI1B19844g] and YALI1_B25427g [YALI1B25427g]
   MetaNetX MNXR99106

9. fatty acyl ACP hydrolase, EC 1.1.1.100, 1.3.1.9, 2.3.1.38, 2.3.1.39, 2.3.1.41, 2.3.1.86, 3.1.2.14, 4.2.1.59
   H2O + Dodecanoyl_ACP -> laurate + ACP  (cytoplasm)
   Genes: COBRAProtein878 [YALI1B19844g] and YALI1_B25427g [YALI1B25427g]
   MetaNetX MNXR99106

10. fatty acyl ACP hydrolase, EC 1.1.1.100, 1.3.1.9, 2.3.1.38, 2.3.1.39, 2.3.1.41, 2.3.1.86, 3.1.2.14, 4.2.1.59
   H2O + Myristoyl_ACP -> myristate + ACP  (cytoplasm)
   Genes: COBRAProtein878 [YALI1B19844g] and YALI1_B25427g [YALI1B25427g]
   MetaNetX MNXR99106

11. fatty acyl ACP hydrolase, EC 1.1.1.100, 1.3.1.9, 2.3.1.38, 2.3.1.39, 2.3.1.41, 2.3.1.86, 3.1.2.14, 4.2.1.59
   H2O + cis tetradec 7 enoyl acyl carrier protein n C141 -> ACP + myristoleate  (cytoplasm)
   Genes: COBRAProtein878 [YALI1B19844g] and YALI1_B25427g [YALI1B25427g]
   MetaNetX MNXR99106

12. fatty acyl ACP hydrolase, EC 1.1.1.100, 1.3.1.9, 2.3.1.38, 2.3.1.39, 2.3.1.41, 2.3.1.86, 3.1.2.14, 4.2.1.59
   H2O + Palmitoyl_ACP -> palmitate + ACP  (cytoplasm)
   Genes: COBRAProtein878 [YALI1B19844g] and YALI1_B25427g [YALI1B25427g]
   MetaNetX MNXR99106

13. fatty acyl ACP hydrolase, EC 1.1.1.100, 1.3.1.9, 2.3.1.38, 2.3.1.39, 2.3.1.41, 2.3.1.86, 3.1.2.14, 4.2.1.59
   H2O + cis hexadec 9 enoyl acyl carrier protein n C161 -> palmitoleate + ACP  (cytoplasm)
   Genes: COBRAProtein878 [YALI1B19844g] and YALI1_B25427g [YALI1B25427g]
   MetaNetX MNXR99106

14. fatty acyl ACP hydrolase, EC 1.1.1.100, 1.3.1.9, 2.3.1.38, 2.3.1.39, 2.3.1.41, 2.3.1.86, 3.1.2.14, 4.2.1.59
   H2O + Octadecanoyl_ACP -> stearate + ACP  (cytoplasm)
   Genes: COBRAProtein878 [YALI1B19844g] and YALI1_B25427g [YALI1B25427g]
   MetaNetX MNXR99106

15. fatty acyl ACP hydrolase, EC 1.1.1.100, 1.3.1.9, 2.3.1.38, 2.3.1.39, 2.3.1.41, 2.3.1.86, 3.1.2.14, 4.2.1.59
   H2O + cis octadec 11 enoyl acyl carrier protein -> oleate + ACP  (cytoplasm)
   Genes: COBRAProtein878 [YALI1B19844g] and YALI1_B25427g [YALI1B25427g]
   MetaNetX MNXR99106

16. fatty acyl ACP hydrolase, EC 1.1.1.100, 1.3.1.9, 2.3.1.38, 2.3.1.39, 2.3.1.41, 2.3.1.86, 3.1.2.14, 4.2.1.59
   H2O + Octadecynoyl_ACP -> ACP + octadecadienoate  (cytoplasm)
   Genes: COBRAProtein878 [YALI1B19844g] and YALI1_B25427g [YALI1B25427g]
   MetaNetX MNXR99106

Subsystem: Fatty Acid Biosynthesis